A KEGG organism pathway
Organism: Bibersteinia trehalosi USDA-ARS-USMARC-188 (Prokaryotes > Bacteria > other Gammaproteobacteria > Bibersteinia)
The steps and any description are KEGG's general ones. This genome's genes are matched to them by orthology.

Genes:
* F542_16480: D-alanine--D-alanine ligase [K01921; EC 6.3.2.4]
* F542_13220: Alanine racemase [K01775; EC 5.1.1.1]
* F542_16560: UDP-N-acetylmuramoyl-tripeptide--D-alanyl-D-alanine ligase [K01929; EC 6.3.2.10]
* F542_16550: Phospho-N-acetylmuramoyl-pentapeptide-transferase [K01000; EC 2.7.8.13]
* F542_16500: UDP-N-acetylglucosamine-N-acetylmuramyl pyrophosphoryl-undecaprenol N-acetylglucosamine transferase [K02563; EC 2.4.1.227]

Name of this pathway: Vancomycin resistance - Bibersteinia trehalosi USDA-ARS-USMARC-188
KEGG pathway btre01502
Class: Human Diseases > Drug resistance: antimicrobial

Vancomycin (VCM) is a glycopeptide antibiotic agent that inhibits the synthesis of peptidolgycan in the production of bacterial cell walls. It is active in most Gram-positive bacteria and acts by binding to the D-Ala-D-Ala C-terminus of pentapeptide, thus blocking the addition of subunits to the peptidoglycan backbone. The resistance to VCM was first described among enterococci in the late 1980s in Europe. Subsequently, vancomycin-resistant enteococci (VRE) have been observed in many countries. The genes encoding resistance are carried on plasmids that can tranfer themselves from cell to cell and on tranponsons that can jump from plamids to the chromosome. Up to now, at least six resistance operon types are characterized, namely VanA, VanB, VanC, VanD, VanE and VanG. The VanA and VanB operons are detected on plasmids or in the chromosome, whereas the rest are found in the chromosome. In addition, Streptomyces, which is non-pathogenic, non-glycopeptide-producing actinomycete, also shows high-level resistance to VCM. In Streptomyces, novel genes (vanK and vanJ) are characterized with no counterparts found in the resistance clusters of pathogenic bacteria. The expression of vancomycin resistance pathway is induced by the VanS-VanR two component system, and D-Ala-D-Lac or D-Ala-D-Ser dipsipeptides are formed in place of D-Ala-D-Ala dipeptide. Thus, VCM cannot bind to pentadepsipeptide[D-Lac] or pentadepsipeptide[D-Ser]. The D-Ala-D-Lac variation shows high levels of resistance to VCM, especially in VanA type, wheras the D-Ala-D-Ser variation shows low levels of resistance. The modified pepidoglycan can interact with cross-linking enzymes (PBPs), thus cell wall is successfully formed.
